One subsystem of PlantCoreMetabolism v1.3.0 (cropsinsilico/ODE_FBA_Photosynthesis2021), a genome-scale metabolic model of an organism or community that the file does not name: 5 reactions and 6 genes.

1. PHOSPHOGLUCMUT-RXN:|Phosphoglucomutase|, EC 5.4.2.2
   GLC-1-P <-> GLC-6-P  (plastid)
   Genes: Glyma.10G210700 or Glyma.03G046100 or Glyma.20G179900 or Glyma.20G018000 or Glyma.03G042000

2. PHOSPHOGLUCMUT-RXN:|Phosphoglucomutase|, EC 5.4.2.2
   GLC-1-P <-> GLC-6-P  (cytoplasm)
   Genes: Glyma.03G042000 or Glyma.05G237000

3. 2.7.7.34-RXN:Glucose-1-phosphate guanylyltransferase
   0.35 aGTP + 0.65 GTP + GLC-1-P + H+ -> 0.65 PPi + 0.35 aPPI + GDP-D-GLUCOSE  (cytoplasm)

4. GLUCOKIN-RXN:Glucokinase, EC 2.7.1.2
   0.35 aATP + 0.65 ATP + beta-D-Glucose -> GLC-6-P + 0.5 ADP + 0.5 aADP + 0.85 H+  (cytoplasm)

5. GLUCOKIN-RXN:Glucokinase, EC 2.7.1.2
   0.9 ATP + beta-D-Glucose + 0.1 aATP -> 0.9 H+ + 0.8 ADP + 0.2 aADP + GLC-6-P  (plastid)

Genes: Glyma.10G210700, Glyma.03G046100, Glyma.20G179900, Glyma.20G018000, Glyma.03G042000, Glyma.05G237000

Subsystem: GDP-glucosebiosynthesis